bin36.mdl (vicru93/Community-scale-metabolic-modelling-in-AD): Phenylalanine, tyrosine and tryptophan biosynthesis
Organism: an organism or community that the file does not name
18 reactions and 33 genes.
The model file names no subsystems; reactions are grouped by the subsystem or pathway that their identifiers have in BiGG, VMH, KEGG or MetaCyc, so a group may be only a fragment of its pathway.

1. L-arogenate:2-oxoglutarate aminotransferase (rxn01270_c0), EC 2.6.1.57, 2.6.1.78
   Oxaloacetate + Pretyrosine ⇌ L-Aspartate + Prephenate  (cytosol)
   Genes: bin36_SPAdes_re-assembly_contigs.fa_assembly.RAST.CDS.236 and bin36_SPAdes_re-assembly_contigs.fa_assembly.RAST.CDS.236_mRNA

2. Prephenate:NAD+ oxidoreductase(decarboxylating) (rxn01268_c0), EC 1.3.1.12
   NAD + Prephenate → NADH + CO2 + p-hydroxyphenylpyruvate  (cytosol)
   Genes: bin36_SPAdes_re-assembly_contigs.fa_assembly.RAST.CDS.239 and bin36_SPAdes_re-assembly_contigs.fa_assembly.RAST.CDS.239_mRNA

3. prephenate hydro-lyase (decarboxylating; phenylpyruvate-forming) (rxn01000_c0), EC 4.2.1.51, 4.2.1.91
   H+ + Prephenate → H2O + CO2 + Phenylpyruvate  (cytosol)
   Genes: bin36_SPAdes_re-assembly_contigs.fa_assembly.RAST.CDS.1266 and bin36_SPAdes_re-assembly_contigs.fa_assembly.RAST.CDS.1266_mRNA

4. Phosphoenolpyruvate:D-erythrose-4-phosphate C-(1-carboxyvinyl)transferase (phosphate hydrolysing, 2-carboxy-2-oxoethyl-forming) (rxn01332_c0), EC 4.1.2.15, 2.5.1.54
   H2O + Phosphoenolpyruvate + D-Erythrose4-phosphate → Phosphate + DAHP  (cytosol)
   Genes: bin36_SPAdes_re-assembly_contigs.fa_assembly.RAST.CDS.1265 and bin36_SPAdes_re-assembly_contigs.fa_assembly.RAST.CDS.1265_mRNA and bin36_SPAdes_re-assembly_contigs.fa_assembly.RAST.CDS.237 and bin36_SPAdes_re-assembly_contigs.fa_assembly.RAST.CDS.1284 and bin36_SPAdes_re-assembly_contigs.fa_assembly.RAST.CDS.1284_mRNA and bin36_SPAdes_re-assembly_contigs.fa_assembly.RAST.CDS.237_mRNA

5. 2-Dehydro-3-deoxy-D-arabino-heptonate 7-phosphate phosphate-lyase (cyclyzing) (rxn02212_c0), EC 4.2.3.4
   DAHP → Phosphate + 5-Dehydroquinate  (cytosol)
   Genes: bin36_SPAdes_re-assembly_contigs.fa_assembly.RAST.CDS.1110_mRNA and bin36_SPAdes_re-assembly_contigs.fa_assembly.RAST.CDS.1110 and bin36_SPAdes_re-assembly_contigs.fa_assembly.RAST.CDS.1547_mRNA and bin36_SPAdes_re-assembly_contigs.fa_assembly.RAST.CDS.1547

6. 3-Dehydroquinate hydro-lyase (rxn02213_c0), EC 4.2.1.10
   5-Dehydroquinate → H2O + 3-Dehydroshikimate  (cytosol)

7. Shikimate:pyrroloquinoline-quinone 3-oxidoreductase (rxn01742_c0), EC 1.1.5.8, 1.1.99.25
   3-Dehydroshikimate + PQQH2 → Pyrroloquinoline-quinone + Shikimate  (cytosol)

8. ATP:shikimate 3-phosphotransferase (rxn01739_c0), EC 2.7.1.71
   ATP + Shikimate → ADP + H+ + 3-phosphoshikimate  (cytosol)
   Genes: bin36_SPAdes_re-assembly_contigs.fa_assembly.RAST.CDS.1515_mRNA and bin36_SPAdes_re-assembly_contigs.fa_assembly.RAST.CDS.1515

9. Phosphoenolpyruvate:3-phosphoshikimate 5-O-(1-carboxyvinyl)-transferase (rxn02476_c0), EC 2.5.1.19
   Phosphoenolpyruvate + 3-phosphoshikimate ⇌ Phosphate + 5-O--1-Carboxyvinyl-3-phosphoshikimate  (cytosol)
   Genes: bin36_SPAdes_re-assembly_contigs.fa_assembly.RAST.CDS.239 and bin36_SPAdes_re-assembly_contigs.fa_assembly.RAST.CDS.239_mRNA

10. 5-O-(1-Carboxyvinyl)-3-phosphoshikimate phosphate-lyase (chorismate-forming) (rxn01255_c0), EC 4.2.3.5
   5-O--1-Carboxyvinyl-3-phosphoshikimate → Phosphate + Chorismate  (cytosol)
   Genes: bin36_SPAdes_re-assembly_contigs.fa_assembly.RAST.CDS.1242_mRNA and bin36_SPAdes_re-assembly_contigs.fa_assembly.RAST.CDS.1242

11. Chorismate pyruvate-lyase (amino-accepting) (rxn00727_c0), EC 4.1.3.27
   L-Glutamine + Chorismate → Pyruvate + L-Glutamate + H+ + Anthranilate  (cytosol)
   Genes: bin36_SPAdes_re-assembly_contigs.fa_assembly.RAST.CDS.1289_mRNA and bin36_SPAdes_re-assembly_contigs.fa_assembly.RAST.CDS.1288 and bin36_SPAdes_re-assembly_contigs.fa_assembly.RAST.CDS.1289

12. N-(5-Phospho-D-ribosyl)anthranilate:pyrophosphate phosphoribosyl-transferase (rxn00791_c0), EC 2.4.2.18
   Anthranilate + PRPP → PPi + H+ + N-5-phosphoribosyl-anthranilate  (cytosol)
   Genes: bin36_SPAdes_re-assembly_contigs.fa_assembly.RAST.CDS.1287_mRNA and bin36_SPAdes_re-assembly_contigs.fa_assembly.RAST.CDS.1287

13. N-(5-Phospho-beta-D-ribosyl)anthranilate ketol-isomerase (rxn02508_c0), EC 5.3.1.24
   N-5-phosphoribosyl-anthranilate ⇌ 1-(2-carboxyphenylamino)-1-deoxyribulose 5-phosphate  (cytosol)
   Genes: bin36_SPAdes_re-assembly_contigs.fa_assembly.RAST.CDS.1285 and bin36_SPAdes_re-assembly_contigs.fa_assembly.RAST.CDS.1285_mRNA

14. 1-(2-Carboxyphenylamino)-1-deoxy-D-ribulose-5-phosphate carboxy-lyase(cyclizing) (rxn02507_c0), EC 4.1.1.48
   H+ + 1-(2-carboxyphenylamino)-1-deoxyribulose 5-phosphate → H2O + CO2 + Indoleglycerol phosphate  (cytosol)
   Genes: bin36_SPAdes_re-assembly_contigs.fa_assembly.RAST.CDS.1286_mRNA and bin36_SPAdes_re-assembly_contigs.fa_assembly.RAST.CDS.1286

15. (1S,2R)-1-C-(indol-3-yl)glycerol 3-phosphate D-glyceraldehyde-3-phosphate-lyase (rxn01682_c0), EC 4.2.1.20, 4.1.2.8
   Indoleglycerol phosphate ⇌ Glyceraldehyde3-phosphate + indol  (cytosol)
   Genes: bin36_SPAdes_re-assembly_contigs.fa_assembly.RAST.CDS.1281_mRNA and bin36_SPAdes_re-assembly_contigs.fa_assembly.RAST.CDS.1283 and bin36_SPAdes_re-assembly_contigs.fa_assembly.RAST.CDS.1283_mRNA and bin36_SPAdes_re-assembly_contigs.fa_assembly.RAST.CDS.1281

16. L-serine hydro-lyase (adding indole; L-tryptophan-forming) (rxn00474_c0), EC 4.2.1.20, 4.2.1.122
   L-Serine + indol → H2O + L-Tryptophan  (cytosol)
   Genes: bin36_SPAdes_re-assembly_contigs.fa_assembly.RAST.CDS.1281_mRNA and bin36_SPAdes_re-assembly_contigs.fa_assembly.RAST.CDS.1283 and bin36_SPAdes_re-assembly_contigs.fa_assembly.RAST.CDS.1283_mRNA and bin36_SPAdes_re-assembly_contigs.fa_assembly.RAST.CDS.1281

17. Chorismate pyruvatemutase (rxn01256_c0), EC 5.4.99.5
   Chorismate → Prephenate  (cytosol)
   Genes: bin36_SPAdes_re-assembly_contigs.fa_assembly.RAST.CDS.1266 and bin36_SPAdes_re-assembly_contigs.fa_assembly.RAST.CDS.1266_mRNA

18. chorismate pyruvate-lyase (amino-accepting; anthranilate-forming) (rxn00726_c0), EC 4.1.3.27
   NH3 + Chorismate → H2O + Pyruvate + H+ + Anthranilate  (cytosol)
   Genes: bin36_SPAdes_re-assembly_contigs.fa_assembly.RAST.CDS.1289_mRNA and bin36_SPAdes_re-assembly_contigs.fa_assembly.RAST.CDS.1288 and bin36_SPAdes_re-assembly_contigs.fa_assembly.RAST.CDS.1289

Genes: bin36_SPAdes_re-assembly_contigs.fa_assembly.RAST.CDS.1281_mRNA, bin36_SPAdes_re-assembly_contigs.fa_assembly.RAST.CDS.1283, bin36_SPAdes_re-assembly_contigs.fa_assembly.RAST.CDS.1283_mRNA, bin36_SPAdes_re-assembly_contigs.fa_assembly.RAST.CDS.1281, bin36_SPAdes_re-assembly_contigs.fa_assembly.RAST.CDS.1515_mRNA, bin36_SPAdes_re-assembly_contigs.fa_assembly.RAST.CDS.1515, bin36_SPAdes_re-assembly_contigs.fa_assembly.RAST.CDS.239, bin36_SPAdes_re-assembly_contigs.fa_assembly.RAST.CDS.239_mRNA, bin36_SPAdes_re-assembly_contigs.fa_assembly.RAST.CDS.1110_mRNA, bin36_SPAdes_re-assembly_contigs.fa_assembly.RAST.CDS.1110, bin36_SPAdes_re-assembly_contigs.fa_assembly.RAST.CDS.1547_mRNA, bin36_SPAdes_re-assembly_contigs.fa_assembly.RAST.CDS.1547, bin36_SPAdes_re-assembly_contigs.fa_assembly.RAST.CDS.1289_mRNA, bin36_SPAdes_re-assembly_contigs.fa_assembly.RAST.CDS.1288, bin36_SPAdes_re-assembly_contigs.fa_assembly.RAST.CDS.1289, bin36_SPAdes_re-assembly_contigs.fa_assembly.RAST.CDS.1266, bin36_SPAdes_re-assembly_contigs.fa_assembly.RAST.CDS.1266_mRNA, bin36_SPAdes_re-assembly_contigs.fa_assembly.RAST.CDS.1242_mRNA, bin36_SPAdes_re-assembly_contigs.fa_assembly.RAST.CDS.1242, bin36_SPAdes_re-assembly_contigs.fa_assembly.RAST.CDS.236, bin36_SPAdes_re-assembly_contigs.fa_assembly.RAST.CDS.236_mRNA, bin36_SPAdes_re-assembly_contigs.fa_assembly.RAST.CDS.1285, bin36_SPAdes_re-assembly_contigs.fa_assembly.RAST.CDS.1285_mRNA, bin36_SPAdes_re-assembly_contigs.fa_assembly.RAST.CDS.1287_mRNA, bin36_SPAdes_re-assembly_contigs.fa_assembly.RAST.CDS.1287, bin36_SPAdes_re-assembly_contigs.fa_assembly.RAST.CDS.1265, bin36_SPAdes_re-assembly_contigs.fa_assembly.RAST.CDS.1265_mRNA, bin36_SPAdes_re-assembly_contigs.fa_assembly.RAST.CDS.237, bin36_SPAdes_re-assembly_contigs.fa_assembly.RAST.CDS.1284, bin36_SPAdes_re-assembly_contigs.fa_assembly.RAST.CDS.1284_mRNA, bin36_SPAdes_re-assembly_contigs.fa_assembly.RAST.CDS.237_mRNA, bin36_SPAdes_re-assembly_contigs.fa_assembly.RAST.CDS.1286_mRNA, bin36_SPAdes_re-assembly_contigs.fa_assembly.RAST.CDS.1286